Pathway: Arginine and proline metabolism - Halomonas sp. TD01
KEGG pathway hbp00330
Organism: Halomonas sp. TD01 (Prokaryotes > Bacteria > other Gammaproteobacteria > Halomonas)
The steps and any description are KEGG's general ones. This genome's genes are matched to them by orthology.
Class: Metabolism > Amino acid metabolism

## Polyamine biosynthesis, arginine => agmatine => putrescine => spermidine (module M00133, complete in this genome)
(1) L-Arginine => Agmatine. L-Arginine <=> Agmatine + CO2 (R00566, EC 4.1.1.19). Catalysed by arginine decarboxylase: HPTD01_1799.
(2) Agmatine => Putrescine. Agmatine + H2O <=> Putrescine + Urea (R01157, EC 3.5.3.11). Catalysed by agmatinase: HPTD01_1500.
(3) New starting compound: S-Adenosyl-L-methionine => S-Adenosylmethioninamine. S-Adenosyl-L-methionine + H+ <=> S-Adenosylmethioninamine + CO2 (R00178, EC 4.1.1.50). Catalysed by S-adenosylmethionine decarboxylase: HPTD01_2054.
(4) S-Adenosylmethioninamine + Putrescine => Spermidine. S-Adenosylmethioninamine + Putrescine <=> 5'-Methylthioadenosine + Spermidine (R01920, EC 2.5.1.16). Catalysed by spermidine synthase: HPTD01_1329.

## Proline biosynthesis, glutamate => proline (module M00015, complete in this genome)
(1) L-Glutamate => L-Glutamyl 5-phosphate. ATP + L-Glutamate <=> ADP + L-Glutamyl 5-phosphate (R00239, EC 2.7.2.11). Catalysed by glutamate 5-kinase: HPTD01_858.
(2) L-Glutamyl 5-phosphate => L-Glutamate 5-semialdehyde. L-Glutamate 5-semialdehyde + Orthophosphate + NADP+ <=> L-Glutamyl 5-phosphate + NADPH + H+ (R03313, EC 1.2.1.41). Catalysed by glutamate-5-semialdehyde dehydrogenase: HPTD01_3432.
(3) L-Glutamate 5-semialdehyde <=> (S)-1-Pyrroline-5-carboxylate. L-Glutamate 5-semialdehyde <=> (S)-1-Pyrroline-5-carboxylate + H2O (R03314). Non-enzymatic.
(4) (S)-1-Pyrroline-5-carboxylate <=> L-Proline. L-Proline + NADP+ <=> (S)-1-Pyrroline-5-carboxylate + NADPH + H+ (R01251, EC 1.5.1.2). Catalysed by pyrroline-5-carboxylate reductase: HPTD01_774.

## Proline degradation, proline => glutamate (module M00970, complete in this genome)
(1) L-Proline => (S)-1-Pyrroline-5-carboxylate. L-Proline + Quinone <=> (S)-1-Pyrroline-5-carboxylate + Hydroquinone (R01253, EC 1.5.5.2). Catalysed by RHH-type transcriptional regulator, proline utilization regulon repressor / proline dehydrogenase / delta 1-pyrroline-5-carboxylate dehydrogenase: HPTD01_3642, HPTD01_3644.
(2) (S)-1-Pyrroline-5-carboxylate <=> L-Glutamate 5-semialdehyde. L-Glutamate 5-semialdehyde <=> (S)-1-Pyrroline-5-carboxylate + H2O (R03314). Non-enzymatic.
(3) L-Glutamate 5-semialdehyde => L-Glutamate. L-Glutamate 5-semialdehyde + NADP+ + H2O <=> L-Glutamate + NADPH + H+ (R13148, EC 1.2.1.88). Catalysed by RHH-type transcriptional regulator, proline utilization regulon repressor / proline dehydrogenase / delta 1-pyrroline-5-carboxylate dehydrogenase: HPTD01_3642, HPTD01_3644.

## Arginine succinyltransferase pathway, arginine => glutamate (module M00879, partly present)
(1) L-Arginine => N2-Succinyl-L-arginine. Succinyl-CoA + L-Arginine <=> CoA + N2-Succinyl-L-arginine (R00832, EC 2.3.1.109). Catalysed by arginine N-succinyltransferase: HPTD01_2190, HPTD01_2191.
(2) N2-Succinyl-L-arginine => N2-Succinyl-L-ornithine. N2-Succinyl-L-arginine + 2 H2O <=> N2-Succinyl-L-ornithine + CO2 + 2 Ammonia (R04189, EC 3.5.3.23). Catalysed by succinylarginine dihydrolase: HPTD01_2193.
(3) N2-Succinyl-L-ornithine => N-Succinyl-L-glutamate 5-semialdehyde. Reaction R04217. No gene is listed for this step.
(4) N-Succinyl-L-glutamate 5-semialdehyde => N-Succinyl-L-glutamate. N-Succinyl-L-glutamate 5-semialdehyde + NAD+ + H2O <=> N-Succinyl-L-glutamate + NADH + H+ (R05049, EC 1.2.1.71). Catalysed by succinylglutamic semialdehyde dehydrogenase: HPTD01_2192.
(5) N-Succinyl-L-glutamate => L-Glutamate. N-Succinyl-L-glutamate + H2O <=> L-Glutamate + Succinate (R00411, EC 3.5.1.96). Catalysed by succinylglutamate desuccinylase: HPTD01_2298.

## GABA biosynthesis, prokaryotes, putrescine => GABA (module M00136, partly present)
(1) Putrescine => gamma-L-Glutamylputrescine. Reaction R07414. No gene is listed for this step.
(2) gamma-L-Glutamylputrescine => gamma-Glutamyl-gamma-aminobutyraldehyde. gamma-L-Glutamylputrescine + H2O + Oxygen <=> gamma-Glutamyl-gamma-aminobutyraldehyde + Ammonia + Hydrogen peroxide (R07415, EC 1.4.3.-). Catalysed by gamma-glutamylputrescine oxidase: HPTD01_1587.
(3) gamma-Glutamyl-gamma-aminobutyraldehyde => 4-(L-gamma-Glutamylamino)butanoate. gamma-Glutamyl-gamma-aminobutyraldehyde + NAD+ + H2O <=> 4-(L-gamma-Glutamylamino)butanoate + NADH + H+ (R07417, EC 1.2.1.99). Catalysed by 4-(gamma-glutamylamino)butanal dehydrogenase: HPTD01_1579. Alternatively: gamma-Glutamyl-gamma-aminobutyraldehyde + NADP+ + H2O <=> 4-(L-gamma-Glutamylamino)butanoate + NADPH + H+ (R07418, EC 1.2.1.99). Catalysed by 4-(gamma-glutamylamino)butanal dehydrogenase: HPTD01_1579.
(4) 4-(L-gamma-Glutamylamino)butanoate => 4-Aminobutanoate. Reaction R07419. No gene is listed for this step.

## Further reactions
* (S)-1-Pyrroline-5-carboxylate <=> L-Proline. L-Proline + NAD+ <=> (S)-1-Pyrroline-5-carboxylate + NADH + H+ (R01248, EC 1.5.1.2). Catalysed by pyrroline-5-carboxylate reductase: HPTD01_774.
* 4-Guanidinobutanamide => 4-Guanidinobutanoate. 4-Guanidinobutanamide + H2O <=> 4-Guanidinobutanoate + Ammonia (R03180, EC 3.5.1.4). Catalysed by amidase: HPTD01_2136, HPTD01_2544.
* 4-Guanidinobutanoate <=> 4-Aminobutanoate. 4-Guanidinobutanoate + H2O <=> 4-Aminobutanoate + Urea (R01990, EC 3.5.3.7). Catalysed by guanidinobutyrase: HPTD01_1677.
* L-Arginine => 5-Guanidino-2-oxopentanoate. L-Arginine + Pyruvate <=> 5-Guanidino-2-oxopentanoate + L-Alanine (R08197, EC 2.6.1.84). Catalysed by arginine:pyruvate transaminase: HPTD01_3363.
* 4-Guanidinobutanal => 4-Guanidinobutanoate. 4-Guanidinobutanal + NAD+ + H2O <=> 4-Guanidinobutanoate + NADH + H+ (R03177, EC 1.2.1.54). Catalysed by 4-guanidinobutyraldehyde dehydrogenase / NAD-dependent aldehyde dehydrogenase: HPTD01_1591.
* Agmatine => N-Carbamoylputrescine. Agmatine + H2O <=> N-Carbamoylputrescine + Ammonia (R01416, EC 3.5.3.12). Catalysed by agmatine deiminase: HPTD01_1583.
* N-Carbamoylputrescine => Putrescine. N-Carbamoylputrescine + H2O <=> Putrescine + CO2 + Ammonia (R01152, EC 3.5.1.53). Catalysed by N-carbamoylputrescine amidase: HPTD01_2679, HPTD01_3757.
* 4-Aminobutyraldehyde => 4-Aminobutanoate. 4-Aminobutyraldehyde + NAD+ + H2O <=> 4-Aminobutanoate + NADH + H+ (R02549, EC 1.2.1.-). Catalysed by 4-guanidinobutyraldehyde dehydrogenase / NAD-dependent aldehyde dehydrogenase: HPTD01_1591.
* Putrescine => N-Acetylputrescine. Acetyl-CoA + Putrescine <=> CoA + N-Acetylputrescine (R01154, EC 2.3.1.57). Catalysed by diamine N-acetyltransferase: HPTD01_296.
* Putrescine => 4-Aminobutyraldehyde. Putrescine + Pyruvate <=> 4-Aminobutyraldehyde + L-Alanine (R08714, EC 2.6.1.113). Catalysed by putrescine---pyruvate transaminase: HPTD01_1590.
* Creatinine <=> Creatine. Creatinine + H2O <=> Creatine (R01884, EC 3.5.2.10). Catalysed by creatinine amidohydrolase: HPTD01_171.
* Creatinine => N-Methylhydantoin. Creatinine + H2O <=> N-Methylhydantoin + Ammonia (R02922, EC 3.5.4.21). Catalysed by cytosine/creatinine deaminase: HPTD01_1617.
* L-Glutamate 5-semialdehyde => L-Glutamate. L-Glutamate 5-semialdehyde + NAD+ + H2O <=> L-Glutamate + NADH + H+ (R00245, EC 1.2.1.88). Catalysed by RHH-type transcriptional regulator, proline utilization regulon repressor / proline dehydrogenase / delta 1-pyrroline-5-carboxylate dehydrogenase: HPTD01_3642, HPTD01_3644.
* (S)-1-Pyrroline-5-carboxylate => L-Glutamate. (S)-1-Pyrroline-5-carboxylate + NAD+ + 2 H2O <=> L-Glutamate + NADH + H+ (R00707, EC 1.2.1.88). Catalysed by RHH-type transcriptional regulator, proline utilization regulon repressor / proline dehydrogenase / delta 1-pyrroline-5-carboxylate dehydrogenase: HPTD01_3642, HPTD01_3644.
* L-1-Pyrroline-3-hydroxy-5-carboxylate => Hydroxyproline. Hydroxyproline + NAD+ <=> L-1-Pyrroline-3-hydroxy-5-carboxylate + NADH + H+ (R03291, EC 1.5.1.2). Catalysed by pyrroline-5-carboxylate reductase: HPTD01_774.
* L-1-Pyrroline-3-hydroxy-5-carboxylate => Hydroxyproline. Hydroxyproline + NADP+ <=> L-1-Pyrroline-3-hydroxy-5-carboxylate + NADPH + H+ (R03293, EC 1.5.1.2). Catalysed by pyrroline-5-carboxylate reductase: HPTD01_774.
* L-4-Hydroxyglutamate semialdehyde => L-erythro-4-Hydroxyglutamate. L-erythro-4-Hydroxyglutamate + NADH + H+ <=> L-4-Hydroxyglutamate semialdehyde + NAD+ + H2O (R05051, EC 1.2.1.88). Catalysed by RHH-type transcriptional regulator, proline utilization regulon repressor / proline dehydrogenase / delta 1-pyrroline-5-carboxylate dehydrogenase: HPTD01_3642, HPTD01_3644.
* L-erythro-4-Hydroxyglutamate => (4R)-4-Hydroxy-2-oxoglutarate. L-erythro-4-Hydroxyglutamate + 2-Oxoglutarate <=> (4R)-4-Hydroxy-2-oxoglutarate + L-Glutamate (R05052, EC 2.6.1.1). Catalysed by aspartate aminotransferase: HPTD01_3342.
* L-1-Pyrroline-3-hydroxy-5-carboxylate => L-erythro-4-Hydroxyglutamate. L-1-Pyrroline-3-hydroxy-5-carboxylate + NAD+ + 2 H2O <=> L-erythro-4-Hydroxyglutamate + NADH + H+ (R04444, EC 1.2.1.88). Catalysed by RHH-type transcriptional regulator, proline utilization regulon repressor / proline dehydrogenase / delta 1-pyrroline-5-carboxylate dehydrogenase: HPTD01_3642, HPTD01_3644.
* L-1-Pyrroline-3-hydroxy-5-carboxylate => L-erythro-4-Hydroxyglutamate. L-1-Pyrroline-3-hydroxy-5-carboxylate + NADP+ + 2 H2O <=> L-erythro-4-Hydroxyglutamate + NADPH + H+ (R04445, EC 1.2.1.88). Catalysed by RHH-type transcriptional regulator, proline utilization regulon repressor / proline dehydrogenase / delta 1-pyrroline-5-carboxylate dehydrogenase: HPTD01_3642, HPTD01_3644.
* trans-3-Hydroxy-L-proline => 1-Pyrroline-2-carboxylate. trans-3-Hydroxy-L-proline <=> 1-Pyrroline-2-carboxylate + H2O (R04374, EC 4.2.1.77). Catalysed by trans-L-3-hydroxyproline dehydratase: HPTD01_2226.

## Modules complete in this genome
* Polyamine biosynthesis, arginine => agmatine => putrescine => spermidine (M00133)
* Proline biosynthesis, glutamate => proline (M00015)
* Proline degradation, proline => glutamate (M00970)
